ecModel_batch (SysBioChalmers/EnzymeConstrained_humanModels): Thiamine metabolism
Organism: Homo sapiens
5 reactions and 3 genes.

- ATP [cytosol] + thiamin [cytosol] + 0.0040258 prot_Q9H3S4 [extracellular] → AMP [cytosol] + H+ [cytosol] + thiamin-PP [cytosol]. (No1), encoded by TPK1.
- ATP [cytosol] + thiamin-PP [cytosol] + 0.0040258 prot_Q9H3S4 [extracellular] → ADP [cytosol] + thiamin-PPP [cytosol]. (No1), encoded by TPK1.
- H2O [cytosol] + thiamin-PPP [cytosol] + 1.1574e-06 prot_Q9BU02 [extracellular] → H+ [cytosol] + Pi [cytosol] + thiamin-PP [cytosol]. (No1), encoded by THTPA.
- H2O [cytosol] + thiamin-PP [cytosol] + 0.0323 prot_Q9BSD7 [extracellular] → H+ [cytosol] + Pi [cytosol] + thiamin-P [cytosol]. (No1), encoded by NTPCR.
- H2O [mitochondria] + thiamin-PP [mitochondria] + 0.0323 prot_Q9BSD7 [extracellular] → H+ [mitochondria] + Pi [mitochondria] + thiamin-P [mitochondria]. (No1), encoded by NTPCR.